Thiamine metabolism in Saccharomyces cerevisiae S288C
Subsystem of Model Exported from COBRA Toolbox (hongzhonglu/yeast_GEM_multi_omics_analysis), a genome-scale metabolic model of Saccharomyces cerevisiae S288C. It holds 10 reactions and 7 genes.

1. 4-amino-5-hydroxymethyl-2-methylpyrimidine synthetase
   5'-phosphoribosyl-5-aminoimidazole -> 4-amino-5-hydroxymethyl-2-methylpyrimidine + glycolaldehyde + H+ + phosphate  (cytoplasm)
   Genes: THI5
   Note: model.S(601,2491) curated (PR #222)

2. hydroxymethylpyrimidine kinase (ATP)
   4-amino-5-hydroxymethyl-2-methylpyrimidine + ATP -> 4-amino-2-methyl-5-phosphomethylpyrimidine + ADP + H+  (cytoplasm)
   Genes: THI20 or THI21 or THI22

3. phosphomethylpyrimidine kinase
   4-amino-2-methyl-5-phosphomethylpyrimidine + ATP -> 4-amino-2-methyl-5-diphosphomethylpyrimidine + ADP  (cytoplasm)
   Genes: THI20 or THI21 or THI22

4. thiamine-phosphate diphosphorylase
   4-amino-2-methyl-5-diphosphomethylpyrimidine + 4-methyl-5-(2-phosphonooxyethyl)thiazole + H+ -> diphosphate + TMP  (cytoplasm)
   Genes: THI6

5. thiamin phosphatase
   H2O + TMP -> phosphate + thiamine  (cytoplasm)
   Genes: DIA3

6. thiaminase
   H2O + thiamine -> 4-amino-5-hydroxymethyl-2-methylpyrimidine + 5-(2-hydroxyethyl)-4-methylthiazole + H+  (cytoplasm)

7. thiamine-phosphate kinase
   ATP + TMP -> ADP + TDP  (cytoplasm)

8. thiazole phosphate synthesis (ribose 5-phosphate)
   H+ + L-cysteine + L-glycine + O-acetyl-L-homoserine + ribose-5-phosphate -> 4-methyl-5-(2-phosphonooxyethyl)thiazole + acetate + ammonium + carbon dioxide + gamma-aminobutyrate + 3 H2O + pyruvate  (cytoplasm)

9. thiazole phosphate synthesis (xylulose 5-phosphate)
   D-xylulose 5-phosphate + H+ + L-cysteine + L-glycine + O-acetyl-L-homoserine -> 4-methyl-5-(2-phosphonooxyethyl)thiazole + acetate + ammonium + carbon dioxide + gamma-aminobutyrate + 3 H2O + pyruvate  (cytoplasm)

10. L-cysteine:sulfur-acceptor sulfurtransferase
   (sulfur carrier)-H + L-cysteine <-> L-alanine + (sulfur carrier)-SH  (cytoplasm)
   Genes: NFS1
   Note: added after new annotation (PR #142)